SRR9205638.asm1 (Gibbons-Lab/2021_microbiome_course_data): Valine, leucine, and isoleucine metabolism
Organism: an organism or community that the file does not name
20 reactions and 15 genes.
The model file names no subsystems; reactions are grouped by the subsystem or pathway that their identifiers have in BiGG, VMH, KEGG or MetaCyc, so a group may be only a fragment of its pathway.

1. Dihydroxy-acid dehydratase (2,3-dihydroxy-3-methylbutanoate), EC 4.2.1.9
   (R)-2,3-Dihydroxy-3-methylbutanoate -> 3-Methyl-2-oxobutanoate + H2O  (cytosol)
   Genes: k141_65_31

2. 2-isopropylmalate synthase, EC 2.3.3.13
   3-Methyl-2-oxobutanoate + Acetyl-CoA + H2O -> 3-Carboxy-3-hydroxy-4-methylpentanoate + Coenzyme A + H+  (cytosol)
   Genes: k141_65_35 or k141_65_38

3. 2-isopropylmalate hydratase, EC 4.2.1.33
   2-Isopropylmaleate + H2O <-> 3-Carboxy-3-hydroxy-4-methylpentanoate  (cytosol)
   Genes: k141_65_36 or k141_65_37 or (k141_65_36 and k141_65_37)

4. Valine transaminase, EC 2.6.1.42, 2.6.1.6
   2-Oxoglutarate + L-Valine <-> 3-Methyl-2-oxobutanoate + L-Glutamate  (cytosol)
   Genes: k141_19_87 or k141_58_18

5. Valine-pyruvate aminotransferase, EC 2.6.1.66
   3-Methyl-2-oxobutanoate + L-Alanine <-> Pyruvate + L-Valine  (cytosol)
   Genes: k141_2_124

6. 2-aceto-2-hydroxybutanoate synthase, EC 2.2.1.6
   2-Oxobutanoate + H+ + Pyruvate -> (S)-2-Aceto-2-hydroxybutanoate + CO2  (cytosol)
   Genes: k141_65_30

7. Ketol-acid reductoisomerase (2-Acetolactate), EC 1.1.1.86
   (S)-2-Aceto-2-hydroxybutanoate + H+ + Nicotinamide adenine dinucleotide phosphate - reduced <-> (R)-2,3-Dihydroxy-3-methylpentanoate + Nicotinamide adenine dinucleotide phosphate  (cytosol)
   Genes: k141_65_28

8. Dihydroxy-acid dehydratase (2,3-dihydroxy-3-methylpentanoate), EC 4.2.1.9
   (R)-2,3-Dihydroxy-3-methylpentanoate -> (S)-3-Methyl-2-oxopentanoate + H2O  (cytosol)
   Genes: k141_65_31

9. Isoleucine transaminase, EC 2.6.1.42
   2-Oxoglutarate + L-Isoleucine <-> (S)-3-Methyl-2-oxopentanoate + L-Glutamate  (cytosol)
   Genes: k141_19_87

10. Leucine transaminase, EC 2.6.1.42, 2.6.1.6, 2.6.1.67
   2-Oxoglutarate + L-Leucine <-> 4-Methyl-2-oxopentanoate + L-Glutamate  (cytosol)
   Genes: k141_19_87

11. Acetolactate synthase, EC 2.2.1.6
   H+ + 2 Pyruvate -> (S)-2-Acetolactate + CO2  (cytosol)
   Genes: k141_65_30

12. Ketol-acid reductoisomerase (2,3-dihydroxy-3-methylbutanoate), EC 1.1.1.383, 1.1.1.86
   (R)-2,3-Dihydroxy-3-methylbutanoate + Nicotinamide adenine dinucleotide phosphate <-> (S)-2-Acetolactate + H+ + Nicotinamide adenine dinucleotide phosphate - reduced  (cytosol)
   Genes: k141_65_28

13. IBHH
   2 methylbutyraldehyde + Nicotinamide adenine dinucleotide - reduced <-> H+ + Isobutanol + Nicotinamide adenine dinucleotide  (cytosol)
   Genes: k141_19_212 or k141_2_54

14. 3-isopropylmalate dehydrogenase, EC 1.1.1.85
   3-Carboxy-2-hydroxy-4-methylpentanoate + Nicotinamide adenine dinucleotide -> 3-Carboxy-4-methyl-2-oxopentanoate + H+ + Nicotinamide adenine dinucleotide - reduced  (cytosol)
   Genes: k141_65_34

15. 2-Oxo-4-methyl-3-carboxypentanoate decarboxylation, EC 1.1.1.85
   3-Carboxy-4-methyl-2-oxopentanoate + H+ -> 4-Methyl-2-oxopentanoate + CO2  (cytosol)
   Genes: k141_19_87 or k141_65_34 (can also be spontaneous)

16. 3-isopropylmalate dehydratase, EC 4.2.1.33
   3-Carboxy-2-hydroxy-4-methylpentanoate <-> 2-Isopropylmaleate + H2O  (cytosol)
   Genes: k141_65_36 or k141_65_37 or (k141_65_36 and k141_65_37)

17. MB2CFO
   Flavin adenine dinucleotide oxidized + 2-methylbutanoyl-CoA -> Trans-2-Methylbut-2-enoyl-CoA + Flavin adenine dinucleotide reduced + 4 H+  (cytosol)
   Genes: k141_58_70

18. Methylmalonate semialdehyde dehydrogenase, EC 1.2.1.27
   2-Methyl-3-oxopropanoate + Coenzyme A + Nicotinamide adenine dinucleotide -> CO2 + Nicotinamide adenine dinucleotide - reduced + Propanoyl-CoA  (cytosol)

19. L-threonine deaminase, EC 4.3.1.19
   L-Threonine -> 2-Oxobutanoate + Ammonium  (cytosol)
   Genes: k141_2_126 or k141_65_30

20. Isoleucine biosynthesi step i
   2-Oxobutanoate + Hydroxy ethyl Thiamin diphosphate -> (S)-2-Aceto-2-hydroxybutanoate + Thiamine diphosphate  (cytosol)
   Genes: k141_65_30

Genes: k141_65_30, k141_65_31, k141_19_212, k141_2_54, k141_19_87, k141_65_34, k141_65_36, k141_65_37, k141_65_35, k141_65_38, k141_65_28, k141_58_70, k141_2_126, k141_58_18, k141_2_124